Prevotella_corporis_DSM_18810 (opencobra/cobratoolbox): Fructose and mannose metabolism
Organism: Prevotella corporis DSM 18810 = JCM 8529
10 reactions and 12 genes.

1. D-Fructose 1-phosphate D-glyceraldehyde-3-phosphate-lyase, EC 4.1.2.13
   D-Fructose 1-phosphate <=> D-Glyceraldehyde + Dihydroxyacetone phosphate  (cytosol)
   Genes: g.207237.CDS.2105

2. triokinase, EC 2.7.1.28
   ATP + D-Glyceraldehyde => proton + ADP + Glyceraldehyde 3-phosphate  (cytosol)
   Genes: g.207237.CDS.2325

3. GDP-L-fucose synthase, EC 1.1.1.271
   proton + Nicotinamide adenine dinucleotide phosphate - reduced + GDP-4-dehydro-6-deoxy-alpha-D-mannose(2-) => Nicotinamide adenine dinucleotide phosphate + GDP-L-fucose(2-)  (cytosol)
   Genes: g.207237.CDS.1787

4. hexokinase (D-mannose:ATP), EC 2.7.1.1, 2.7.1.7
   ATP + D-Mannose => proton + ADP + D-Mannose 6-phosphate  (cytosol)

5. mannose-6-phosphate isomerase, EC 5.3.1.8
   D-Mannose 6-phosphate <=> D-Fructose 6-phosphate  (cytosol)
   Genes: g.207237.CDS.162

6. UTP:D-fructose-6-phosphate 1-phosphotransferase EC:2.7.1.11
   UTP + D-Fructose 6-phosphate => proton + UDP + D-Fructose 1,6-bisphosphate  (cytosol)
   Genes: g.207237.CDS.274 or g.207237.CDS.498

7. phosphomannomutase, EC 5.4.2.8
   D-Mannose 1-phosphate <=> D-Mannose 6-phosphate  (cytosol)
   Genes: g.207237.CDS.366 or g.207237.CDS.1932

8. mannose-1-phosphate guanylyltransferase (GDP), EC 2.7.7.22
   proton + GDP + D-Mannose 1-phosphate => hydrogenphosphate + GDP-alpha-D-mannose(2-)  (cytosol)
   Genes: (g.207237.CDS.2070 or g.207237.CDS.2349) or (g.207237.CDS.2070 or g.207237.CDS.2349)

9. xylose isomerase, EC 5.3.1.5
   D-glucose <=> D-Fructose  (cytosol)
   Genes: g.207237.CDS.189

10. hexokinase (D-fructose:ATP), EC 2.7.1.1, 2.7.1.4
   ATP + D-Fructose => proton + ADP + D-Fructose 6-phosphate  (cytosol)
   Genes: g.207237.CDS.841

Genes: g.207237.CDS.2105, g.207237.CDS.1787, g.207237.CDS.841, g.207237.CDS.2070, g.207237.CDS.2349, g.207237.CDS.162, g.207237.CDS.366, g.207237.CDS.1932, g.207237.CDS.2325, g.207237.CDS.189, g.207237.CDS.274, g.207237.CDS.498